ketogenesis in an organism or community that the file does not name
Subsystem of Mergem of draft translated to metanetx (mergem v1.1.0) (natJimenez/eukaryo_methods), a genome-scale metabolic model of an organism or community that the file does not name. It holds 4 reactions and 21 genes.
The model file names no subsystems; reactions are grouped by the subsystem or pathway that their identifiers have in BiGG, VMH, KEGG or MetaCyc, so a group may be only a fragment of its pathway.

reaction | equation | compartment | EC | gene rule | PMID
MNXR96232: 3-hydroxybutyrate dehydrogenase | (R)-3-hydroxybutanoate + NAD+ ⇌ acetoacetate + NADH + H+ | cytosol | - | gp_EGW__ONE____TWO____FIVE____THREE____FIVE______FOUR____SIX______ONE__ or gp_EGW__ONE____TWO____FOUR____EIGHT____SIX______FOUR____SIX______ONE__ or gp_EGW__ONE____TWO____FOUR____EIGHT____FIVE______FOUR____SIX______ONE__ or gp_EGW__ONE____FIVE____THREE____TWO____FIVE______FOUR____SIX______ONE__ or gp_EGW__ONE____TWO____FOUR____EIGHT____FOUR______FOUR____SIX______ONE__ or gp_EGW__ONE____TWO____FOUR____EIGHT____THREE______FOUR____SIX______ONE__ or gp_EGW__ONE____TWO____FIVE____THREE____SIX______FOUR____SIX______ONE__ or gp_EGW__ZERO____TWO____TWO____FIVE____FIVE______FOUR____SIX______ONE__ or gp_EGV__NINE____SIX____THREE____SIX____TWO______FOUR____SIX______ONE__ | -
MNXR190494~~~: acetyl-CoA acetyltransferase | 2 acetyl-CoA ⇌ acetoacetyl-CoA + CoA | cytosol | - | gp_EGW__ZERO____ZERO____EIGHT____TWO____EIGHT______FOUR____SIX______ONE__ or gp_EGV__NINE____FIVE____EIGHT____FOUR____TWO______FOUR____SIX______ONE__ or gp_EGW__ZERO____ZERO____EIGHT____TWO____THREE______FOUR____SIX______ONE__ or gp_EGV__NINE____SEVEN____NINE____FIVE____ZERO______FOUR____SIX______ONE__ or gp_EGW__ONE____FOUR____ONE____EIGHT____SIX______FOUR____SIX______ONE__ or gp_EGW__ZERO____FIVE____SEVEN____THREE____TWO______FOUR____SIX______ONE__ or gp_EGW__ZERO____FIVE____SEVEN____THREE____THREE______FOUR____SIX______ONE__ or gp_EGV__NINE____FIVE____EIGHT____FOUR____THREE______FOUR____SIX______ONE__ | -
MNXR100660~~: hydroxymethyl glutaryl-CoA synthase | acetoacetyl-CoA + H2O + acetyl-CoA ⇌ H+ + CoA + (S)-3-hydroxy-3-methylglutaryl-CoA | cytosol | - | gp_EGW__ZERO____NINE____TWO____ONE____SIX______FOUR____SIX______ONE__ or gp_EGW__ZERO____ZERO____SEVEN____TWO____NINE______FOUR____SIX______ONE__ | -
MNXR100662~~: hydroxymethylglutaryl-CoA lyase | (S)-3-hydroxy-3-methylglutaryl-CoA → acetoacetate + acetyl-CoA | cytosol | - | gp_EGW__ZERO____FOUR____SEVEN____SEVEN____FOUR______FOUR____SIX______ONE__ or gp_EGW__ZERO____FOUR____SEVEN____SEVEN____THREE______FOUR____SIX______ONE__ | -

Genes: gp_EGW__ONE____TWO____FIVE____THREE____FIVE______FOUR____SIX______ONE__, gp_EGW__ONE____TWO____FOUR____EIGHT____SIX______FOUR____SIX______ONE__, gp_EGW__ONE____TWO____FOUR____EIGHT____FIVE______FOUR____SIX______ONE__, gp_EGW__ONE____FIVE____THREE____TWO____FIVE______FOUR____SIX______ONE__, gp_EGW__ONE____TWO____FOUR____EIGHT____FOUR______FOUR____SIX______ONE__, gp_EGW__ONE____TWO____FOUR____EIGHT____THREE______FOUR____SIX______ONE__, gp_EGW__ONE____TWO____FIVE____THREE____SIX______FOUR____SIX______ONE__, gp_EGW__ZERO____TWO____TWO____FIVE____FIVE______FOUR____SIX______ONE__, gp_EGV__NINE____SIX____THREE____SIX____TWO______FOUR____SIX______ONE__, gp_EGW__ZERO____ZERO____EIGHT____TWO____EIGHT______FOUR____SIX______ONE__, gp_EGV__NINE____FIVE____EIGHT____FOUR____TWO______FOUR____SIX______ONE__, gp_EGW__ZERO____ZERO____EIGHT____TWO____THREE______FOUR____SIX______ONE__, gp_EGV__NINE____SEVEN____NINE____FIVE____ZERO______FOUR____SIX______ONE__, gp_EGW__ONE____FOUR____ONE____EIGHT____SIX______FOUR____SIX______ONE__, gp_EGW__ZERO____FIVE____SEVEN____THREE____TWO______FOUR____SIX______ONE__, gp_EGW__ZERO____FIVE____SEVEN____THREE____THREE______FOUR____SIX______ONE__, gp_EGV__NINE____FIVE____EIGHT____FOUR____THREE______FOUR____SIX______ONE__, gp_EGW__ZERO____FOUR____SEVEN____SEVEN____FOUR______FOUR____SIX______ONE__, gp_EGW__ZERO____FOUR____SEVEN____SEVEN____THREE______FOUR____SIX______ONE__, gp_EGW__ZERO____NINE____TWO____ONE____SIX______FOUR____SIX______ONE__, gp_EGW__ZERO____ZERO____SEVEN____TWO____NINE______FOUR____SIX______ONE__